One subsystem of GCA_040096145.1 (dienerlab/2026_strain_course), a genome-scale metabolic model of an organism or community that the file does not name: 5 reactions and 3 genes.

1. alpha,alpha-Trehalose glucohydrolase, EC 3.2.1.28
   H2O + TRHL -> 2 D-Glucose  (cytosol)
   Genes: JBBMFH010000014_1_13 or JBBMFH010000033_1_1

2. D-glucose 1-epimerase, EC 5.1.3.3
   D-Glucose <-> beta-D-Glucose  (cytosol)
   Genes: JBBMFH010000005_1_143

3. aldose-1-epimerase, EC 5.1.3.3
   beta D-Galactose <-> Galactose  (cytosol)
   Genes: JBBMFH010000005_1_143

4. R06103, EC 3.2.1.28
   H2O + TRHL -> 2 ALPHA-D-GLUCOSE  (cytosol)
   Genes: JBBMFH010000014_1_13 or JBBMFH010000033_1_1

5. Trehalase, EC 3.2.1.28
   H2O + TRHL -> 2 beta-D-Glucose  (cytosol)
   Genes: JBBMFH010000014_1_13 or JBBMFH010000033_1_1

Subsystem: trehalose degradation VI (periplasmic)